Streptomycin biosynthesis in Blattabacterium sp. (Mastotermes darwiniensis) str. MADAR
Subsystem of KBase model GCF_000233435.1, a genome-scale metabolic model of Blattabacterium sp. (Mastotermes darwiniensis) str. MADAR. It holds 4 reactions and 2 genes.
The model file names no subsystems; reactions are grouped by the subsystem or pathway that their identifiers have in BiGG, VMH, KEGG or MetaCyc, so a group may be only a fragment of its pathway.

reaction | equation | compartment | EC | gene rule | PMID
dTTP:alpha-D-glucose-1-phosphate thymidylyltransferase | Glucose-1-phosphate + TTP <-> PPi + dTDPglucose | cytosol | 2.7.7.24 | MADAR_RS02455 and MADAR_RS00160 | -
dTDPglucose 4,6-hydro-lyase | dTDPglucose -> H2O + dTDP-4-oxo-6-deoxy-D-glucose | cytosol | 4.2.1.46 | - | -
dTDP-4-dehydro-6-deoxy-D-glucose 3,5-epimerase | dTDP-4-oxo-6-deoxy-D-glucose -> dTDP-4-oxo-L-rhamnose | cytosol | 5.1.3.13 | - | -
dTDP-6-deoxy-L-mannose:NADP+ 4-oxidoreductase | NADPH + H+ + dTDP-4-oxo-L-rhamnose -> NADP + dTDP-rhamnose | cytosol | 1.1.1.133 | - | -